Metabolic pathways - Mycoplasma capricolum subsp. capripneumoniae ILRI181 (part 1 of 2)
KEGG pathway mcar01100
Organism: Mycoplasma capricolum subsp. capripneumoniae ILRI181 (Prokaryotes > Bacteria > Mycoplasmatota > Mycoplasma)
Genes are placed on KEGG's reference pathway by orthology. The organism may not use every step.
Class: Pathway map

Glycolysis (Embden-Meyerhof pathway), glucose => pyruvate (module M00001, complete in this genome):
1) alpha-D-Glucose <=> alpha-D-Glucose 6-phosphate. ATP + alpha-D-Glucose <=> ADP + alpha-D-Glucose 6-phosphate (R01786, EC 2.7.1.2). Catalysed by glucokinase: glcK (MCCPILRI181_00110).
2) alpha-D-Glucose 6-phosphate <=> D-Fructose 6-phosphate (R13199, EC 5.3.1.9). Catalysed by glucose-6-phosphate isomerase: pgi (MCCPILRI181_00554).
3) D-Fructose 6-phosphate <=> D-Fructose 1,6-bisphosphate. ATP + D-Fructose 6-phosphate <=> ADP + D-Fructose 1,6-bisphosphate (R00756, EC 2.7.1.11). Catalysed by 6-phosphofructokinase 1: pfkA (MCCPILRI181_00273).
4) D-Fructose 1,6-bisphosphate <=> Glycerone phosphate + D-Glyceraldehyde 3-phosphate (R01068, EC 4.1.2.13). Catalysed by fructose-bisphosphate aldolase, class II: fba (MCCPILRI181_00158).
5) Glycerone phosphate <=> D-Glyceraldehyde 3-phosphate. D-Glyceraldehyde 3-phosphate <=> Glycerone phosphate (R01015, EC 5.3.1.1). Catalysed by triosephosphate isomerase (TIM): tpiA (MCCPILRI181_00879).
6) D-Glyceraldehyde 3-phosphate <=> 3-Phospho-D-glyceroyl phosphate. D-Glyceraldehyde 3-phosphate + Orthophosphate + NAD+ <=> 3-Phospho-D-glyceroyl phosphate + NADH + H+ (R01061, EC 1.2.1.12). Catalysed by glyceraldehyde 3-phosphate dehydrogenase (phosphorylating): gap (MCCPILRI181_00743).
7) 3-Phospho-D-glyceroyl phosphate <=> 3-Phospho-D-glycerate. ATP + 3-Phospho-D-glycerate <=> ADP + 3-Phospho-D-glyceroyl phosphate (R01512, EC 2.7.2.3). Catalysed by phosphoglycerate kinase: pgk (MCCPILRI181_00742).
8) 3-Phospho-D-glycerate <=> 2-Phospho-D-glycerate. 2-Phospho-D-glycerate <=> 3-Phospho-D-glycerate (R01518, EC 5.4.2.12). Catalysed by 2,3-bisphosphoglycerate-independent phosphoglycerate mutase: gpmI (MCCPILRI181_00881).
9) 2-Phospho-D-glycerate <=> Phosphoenolpyruvate. 2-Phospho-D-glycerate <=> Phosphoenolpyruvate + H2O (R00658, EC 4.2.1.11). Catalysed by enolase 1/2/3: eno (MCCPILRI181_00266).
10) Phosphoenolpyruvate <=> Pyruvate. ATP + Pyruvate <=> ADP + Phosphoenolpyruvate (R00200, EC 2.7.1.40). Catalysed by pyruvate kinase: pykF (MCCPILRI181_00274).

UDP-Glc biosynthesis, Glc => UDP-Glc (module M00549, complete in this genome):
1) alpha-D-Glucose <=> alpha-D-Glucose 6-phosphate. Reaction R01786 (glcK), as in step 1 of module M00001.
2) alpha-D-Glucose 6-phosphate <=> D-Glucose 1-phosphate. D-Glucose 1-phosphate <=> alpha-D-Glucose 6-phosphate (R00959, EC 5.4.2.2). Catalysed by phosphoglucomutase: pgcA (MCCPILRI181_00885).
3) D-Glucose 1-phosphate <=> UDP-glucose. UTP + D-Glucose 1-phosphate <=> Diphosphate + UDP-glucose (R00289, EC 2.7.7.9). Catalysed by UTP--glucose-1-phosphate uridylyltransferase: gtaB (MCCPILRI181_00078).

Phosphate acetyltransferase-acetate kinase pathway, acetyl-CoA => acetate (module M00579, complete in this genome):
1) Acetyl-CoA <=> Acetyl phosphate. Acetyl-CoA + Orthophosphate <=> CoA + Acetyl phosphate (R00230, EC 2.3.1.8). Catalysed by phosphate acetyltransferase: pta (MCCPILRI181_00283).
2) Acetyl phosphate <=> Acetate. ATP + Acetate <=> ADP + Acetyl phosphate (R00315, EC 2.7.2.1). Catalysed by acetate kinase: ackA (MCCPILRI181_00284).

Reductive pentose phosphate cycle (Calvin cycle) (module M00165, partly present):
1) CO2 + D-Ribulose 1,5-bisphosphate <=> 3-Phospho-D-glycerate. Reaction R00024. No gene is listed for this step.
2) 3-Phospho-D-glycerate <=> 3-Phospho-D-glyceroyl phosphate. Reaction R01512 (pgk), as in step 7 of module M00001.
3) 3-Phospho-D-glyceroyl phosphate <=> D-Glyceraldehyde 3-phosphate. Reaction R01061 (gap), as in step 6 of module M00001.
4) D-Glyceraldehyde 3-phosphate <=> Glycerone phosphate. Reaction R01015 (tpiA), as in step 5 of module M00001.
5) D-Glyceraldehyde 3-phosphate + Glycerone phosphate <=> D-Fructose 1,6-bisphosphate. Reaction R01068 (fba), as in step 4 of module M00001.
6) D-Fructose 1,6-bisphosphate <=> D-Fructose 6-phosphate. Reaction R00762. No gene is listed for this step.
7) D-Fructose 6-phosphate + D-Glyceraldehyde 3-phosphate <=> D-Erythrose 4-phosphate + D-Xylulose 5-phosphate (R01067, EC 2.2.1.1). Catalysed by transketolase: tkt (MCCPILRI181_00698).
8) D-Erythrose 4-phosphate + Glycerone phosphate <=> Sedoheptulose 1,7-bisphosphate. Sedoheptulose 1,7-bisphosphate <=> Glycerone phosphate + D-Erythrose 4-phosphate (R01829, EC 4.1.2.13). Catalysed by fructose-bisphosphate aldolase, class II: fba.
9) From the product of step 7: D-Erythrose 4-phosphate + D-Fructose 6-phosphate <=> Sedoheptulose 7-phosphate + D-Glyceraldehyde 3-phosphate. Reaction R08575. No gene is listed for this step.
10) From the product of step 8: Sedoheptulose 1,7-bisphosphate <=> Sedoheptulose 7-phosphate. Reaction R01845. No gene is listed for this step.
11) Sedoheptulose 7-phosphate + D-Glyceraldehyde 3-phosphate <=> D-Ribose 5-phosphate + D-Xylulose 5-phosphate (R01641, EC 2.2.1.1). Catalysed by transketolase: tkt.
12) D-Ribose 5-phosphate <=> D-Ribulose 5-phosphate (R01056, EC 5.3.1.6). Catalysed by ribose 5-phosphate isomerase B: rpiB (MCCPILRI181_00091).
13) From the product of step 11: D-Xylulose 5-phosphate <=> D-Ribulose 5-phosphate. D-Ribulose 5-phosphate <=> D-Xylulose 5-phosphate (R01529, EC 5.1.3.1). Catalysed by ribulose-phosphate 3-epimerase: rpe_1 (MCCPILRI181_00322), rpe_2 (MCCPILRI181_00674).
14) D-Ribulose 5-phosphate <=> D-Ribulose 1,5-bisphosphate. Reaction R01523. No gene is listed for this step.

Pentose phosphate pathway (Pentose phosphate cycle) (module M00004, partly present):
1) beta-D-Glucose 6-phosphate <=> D-Glucono-1,5-lactone 6-phosphate. Reaction R02736 or R10907. No gene is listed for this step.
2) D-Glucono-1,5-lactone 6-phosphate <=> 6-Phospho-D-gluconate. Reaction R02035. No gene is listed for this step.
3) 6-Phospho-D-gluconate <=> D-Ribulose 5-phosphate. 6-Phospho-D-gluconate + NADP+ <=> D-Ribulose 5-phosphate + CO2 + NADPH + H+ (R01528, EC 1.1.1.44). Catalysed by 6-phosphogluconate dehydrogenase: gndA (MCCPILRI181_00549). Alternatively: 6-Phospho-D-gluconate + NAD+ <=> D-Ribulose 5-phosphate + CO2 + NADH + H+ (R10221, EC 1.1.1.343). Catalysed by 6-phosphogluconate dehydrogenase: gndA.
4) D-Ribulose 5-phosphate <=> D-Xylulose 5-phosphate. Reaction R01529 (rpe_1, rpe_2), as in step 13 of module M00165.
5) From the product of step 3: D-Ribulose 5-phosphate <=> D-Ribose 5-phosphate. Reaction R01056 (rpiB), as in step 12 of module M00165.
6) D-Ribose 5-phosphate + D-Xylulose 5-phosphate <=> Sedoheptulose 7-phosphate + D-Glyceraldehyde 3-phosphate. Reaction R01641 (tkt), as in step 11 of module M00165.
7) Sedoheptulose 7-phosphate + D-Glyceraldehyde 3-phosphate <=> D-Erythrose 4-phosphate + D-Fructose 6-phosphate. Reaction R08575. No gene is listed for this step.
8) D-Erythrose 4-phosphate + D-Xylulose 5-phosphate <=> D-Fructose 6-phosphate + D-Glyceraldehyde 3-phosphate. Reaction R01067 (tkt), as in step 7 of module M00165.
9) D-Fructose 6-phosphate <=> alpha-D-Glucose 6-phosphate. Reaction R13199 (pgi), as in step 2 of module M00001.
10) alpha-D-Glucose 6-phosphate <=> beta-D-Glucose 6-phosphate (R02739, EC 5.3.1.9). Catalysed by glucose-6-phosphate isomerase: pgi.

Deoxyribonucleotide biosynthesis, ADP/GDP/CDP/UDP => dATP/dGTP/dCTP/dUTP (module M00053, partly present):
1) ADP <=> dADP. dADP + Thioredoxin disulfide + H2O <=> Thioredoxin + ADP (R02017, EC 1.17.4.1). Catalysed by ribonucleoside-diphosphate reductase alpha chain: nrdE2 (MCCPILRI181_00121); ribonucleoside-diphosphate reductase beta chain: nrdF (MCCPILRI181_00119).
2) dADP <=> dATP. Reaction R01137. No gene is listed for this step.
3) New starting compound: GDP <=> dGDP. dGDP + Thioredoxin disulfide + H2O <=> GDP + Thioredoxin (R02019, EC 1.17.4.1). Catalysed by ribonucleoside-diphosphate reductase alpha chain: nrdE2; ribonucleoside-diphosphate reductase beta chain: nrdF.
4) dGDP <=> dGTP. Reaction R01857. No gene is listed for this step.
5) New starting compound: CDP <=> dCDP. dCDP + Thioredoxin disulfide + H2O <=> Thioredoxin + CDP (R02024, EC 1.17.4.1). Catalysed by ribonucleoside-diphosphate reductase alpha chain: nrdE2; ribonucleoside-diphosphate reductase beta chain: nrdF.
6) dCDP <=> dCTP. Reaction R02326. No gene is listed for this step.
7) New starting compound: UDP <=> dUDP. dUDP + Thioredoxin disulfide + H2O <=> Thioredoxin + UDP (R02018, EC 1.17.4.1). Catalysed by ribonucleoside-diphosphate reductase alpha chain: nrdE2; ribonucleoside-diphosphate reductase beta chain: nrdF.
8) dUDP <=> dUTP. Reaction R02331. No gene is listed for this step.

Adenine ribonucleotide biosynthesis, IMP => ADP,ATP (module M00049, partly present):
1) IMP <=> N6-(1,2-Dicarboxyethyl)-AMP. GTP + IMP + L-Aspartate <=> GDP + Orthophosphate + N6-(1,2-Dicarboxyethyl)-AMP (R01135, EC 6.3.4.4). Catalysed by adenylosuccinate synthase: purA (MCCPILRI181_00899).
2) N6-(1,2-Dicarboxyethyl)-AMP <=> AMP. N6-(1,2-Dicarboxyethyl)-AMP <=> Fumarate + AMP (R01083, EC 4.3.2.2). Catalysed by adenylosuccinate lyase: purB (MCCPILRI181_00898).
3) AMP <=> ADP. ATP + AMP <=> 2 ADP (R00127, EC 2.7.4.3). Catalysed by adenylate kinase: adk (MCCPILRI181_00792).
4) ADP <=> ATP. Reaction R00331. No gene is listed for this step.

Pyrimidine ribonucleotide biosynthesis, UMP => UDP/UTP,CDP/CTP (module M00052, partly present):
1) UMP <=> UDP. ATP + UMP <=> ADP + UDP (R00158, EC 2.7.4.22). Catalysed by uridylate kinase: pyrH (MCCPILRI181_00459).
2) UDP <=> UTP. Reaction R00156. No gene is listed for this step.
3) UTP <=> CTP. ATP + UTP + Ammonia <=> ADP + Orthophosphate + CTP (R00571, EC 6.3.4.2). Catalysed by CTP synthase: pyrG (MCCPILRI181_00155). Alternatively: ATP + UTP + L-Glutamine + H2O <=> ADP + Orthophosphate + CTP + L-Glutamate (R00573, EC 6.3.4.2). Catalysed by CTP synthase: pyrG.
4) CTP <=> CDP. Reaction R00570. No gene is listed for this step.

C1-unit interconversion, prokaryotes (module M00140, partly present):
1) Tetrahydrofolate <=> 5,10-Methylenetetrahydrofolate. 5,10-Methylenetetrahydrofolate + Glycine + H2O <=> Tetrahydrofolate + L-Serine (R00945, EC 2.1.2.1). Catalysed by glycine hydroxymethyltransferase: glyA (MCCPILRI181_00092).
2) 5,10-Methylenetetrahydrofolate <=> 5,10-Methenyltetrahydrofolate. 5,10-Methylenetetrahydrofolate + NADP+ <=> 5,10-Methenyltetrahydrofolate + NADPH (R01220, EC 1.5.1.5). Catalysed by methylenetetrahydrofolate dehydrogenase (NADP+) / methenyltetrahydrofolate cyclohydrolase: folD (MCCPILRI181_00825).
3) 5,10-Methenyltetrahydrofolate <=> 10-Formyltetrahydrofolate. 5,10-Methenyltetrahydrofolate + H2O <=> 10-Formyltetrahydrofolate + H+ (R01655, EC 3.5.4.9). Catalysed by methylenetetrahydrofolate dehydrogenase (NADP+) / methenyltetrahydrofolate cyclohydrolase: folD.
4) 10-Formyltetrahydrofolate <=> Tetrahydrofolate. Reaction R00943. No gene is listed for this step.

Methionine degradation (module M00035, partly present):
1) L-Methionine <=> S-Adenosyl-L-methionine. Orthophosphate + Diphosphate + S-Adenosyl-L-methionine <=> ATP + L-Methionine + H2O (R00177, EC 2.5.1.6). Catalysed by S-adenosylmethionine synthetase: metK (MCCPILRI181_00570).
2) S-Adenosyl-L-methionine <=> S-Adenosyl-L-homocysteine. S-Adenosyl-L-methionine + DNA cytosine <=> S-Adenosyl-L-homocysteine + 5-Methylcytosine in DNA (R04858, EC 2.1.1.37). Catalysed by DNA (cytosine-5)-methyltransferase 1: haeIIIM (MCCPILRI181_00260).
3) S-Adenosyl-L-homocysteine <=> L-Homocysteine. Reaction R00192. No gene is listed for this step.
4) L-Serine + L-Homocysteine <=> L-Cystathionine. Reaction R01290. No gene is listed for this step.

Further reactions:
GTP <=> Formamidopyrimidine nucleoside triphosphate. GTP + H2O <=> Formamidopyrimidine nucleoside triphosphate (R00428, EC 3.5.4.16). Catalysed by GTP cyclohydrolase I: MCCPILRI181_00593.
Formamidopyrimidine nucleoside triphosphate <=> 2,5-Diaminopyrimidine nucleoside triphosphate. Formamidopyrimidine nucleoside triphosphate + H2O <=> 2,5-Diaminopyrimidine nucleoside triphosphate + Formate (R05046, EC 3.5.4.16). Catalysed by GTP cyclohydrolase I: MCCPILRI181_00593.
2,5-Diaminopyrimidine nucleoside triphosphate <=> 2,5-Diamino-6-(5'-triphosphoryl-3',4'-trihydroxy-2'-oxopentyl)-amino-4-oxopyrimidine (R05048, EC 3.5.4.16). Catalysed by GTP cyclohydrolase I: MCCPILRI181_00593.
2,5-Diamino-6-(5'-triphosphoryl-3',4'-trihydroxy-2'-oxopentyl)-amino-4-oxopyrimidine <=> 7,8-Dihydroneopterin 3'-triphosphate. 7,8-Dihydroneopterin 3'-triphosphate + H2O <=> 2,5-Diamino-6-(5'-triphosphoryl-3',4'-trihydroxy-2'-oxopentyl)-amino-4-oxopyrimidine (R04639, EC 3.5.4.16). Catalysed by GTP cyclohydrolase I: MCCPILRI181_00593.
Dihydropteroate <=> Dihydrofolate. ATP + Dihydropteroate + L-Glutamate <=> ADP + Orthophosphate + Dihydrofolate (R02237, EC 6.3.2.12, 6.3.2.17). Catalysed by dihydrofolate synthase / folylpolyglutamate synthase: fgs (MCCPILRI181_00908).
5'-Methylthioadenosine <=> 5-Methylthio-D-ribose. 5'-Methylthioadenosine + H2O <=> Adenine + 5-Methylthio-D-ribose (R01401, EC 3.2.2.9). Catalysed by adenosylhomocysteine nucleosidase: mtnN (MCCPILRI181_00628).
1-(5'-Phosphoribosyl)-5-amino-4-(N-succinocarboxamide)-imidazole <=> 1-(5'-Phosphoribosyl)-5-amino-4-imidazolecarboxamide. 1-(5'-Phosphoribosyl)-5-amino-4-(N-succinocarboxamide)-imidazole <=> Fumarate + 1-(5'-Phosphoribosyl)-5-amino-4-imidazolecarboxamide (R04559, EC 4.3.2.2). Catalysed by adenylosuccinate lyase: purB.
L-Glutamate <=> L-Glutamyl-tRNA(Glu). tRNA(Glu) + L-Glutamate + ATP <=> L-Glutamyl-tRNA(Glu) + Diphosphate + AMP (R05578, EC 6.1.1.24). Catalysed by nondiscriminating glutamyl-tRNA synthetase: gltX (MCCPILRI181_00152).
Glycine <=> Ammonia. Glycine + Tetrahydrofolate + NAD+ <=> 5,10-Methylenetetrahydrofolate + Ammonia + CO2 + NADH + H+ (R01221, EC 1.4.1.27). Catalysed by dihydrolipoyl dehydrogenase: pdhD (MCCPILRI181_00282), lpd (MCCPILRI181_00515).
Uridine <=> alpha-D-Ribose 1-phosphate. Uridine + Orthophosphate <=> Uracil + alpha-D-Ribose 1-phosphate (R01876, EC 2.4.2.2). Catalysed by pyrimidine-nucleoside phosphorylase: pdp (MCCPILRI181_00886).
Guanosine <=> alpha-D-Ribose 1-phosphate. Guanosine + Orthophosphate <=> Guanine + alpha-D-Ribose 1-phosphate (R02147, EC 2.4.2.1). Catalysed by purine-nucleoside phosphorylase: deoD (MCCPILRI181_00995).
5-Amino-6-(5'-phospho-D-ribitylamino)uracil <=> 5-Amino-6-(1-D-ribitylamino)uracil. 5-Amino-6-(5'-phospho-D-ribitylamino)uracil + H2O <=> 5-Amino-6-(1-D-ribitylamino)uracil + Orthophosphate (R07280, EC 3.1.3.104). Catalysed by 5-amino-6-(5-phospho-D-ribitylamino)uracil phosphatase: MCCPILRI181_00199, MCCPILRI181_00880.
Riboflavin <=> FMN. ATP + Riboflavin <=> ADP + FMN (R00549, EC 2.7.1.26). Catalysed by riboflavin kinase / FMN adenylyltransferase: ribF_1 (MCCPILRI181_00075), ribF_2 (MCCPILRI181_00398).
FMN <=> FAD. ATP + FMN <=> Diphosphate + FAD (R00161, EC 2.7.7.2). Catalysed by riboflavin kinase / FMN adenylyltransferase: ribF_1, ribF_2.
Adenylyl-[sulfur-carrier protein] <=> Thiocarboxy-[sulfur-carrier protein]. [Enzyme]-S-sulfanylcysteine + Adenylyl-[sulfur-carrier protein] + Reduced acceptor <=> AMP + Thiocarboxy-[sulfur-carrier protein] + [Enzyme]-cysteine + Acceptor (R07461, EC 2.8.1.4). Catalysed by tRNA uracil 4-sulfurtransferase: thiI (MCCPILRI181_00294).
N-Succinyl-LL-2,6-diaminoheptanedioate <=> LL-2,6-Diaminoheptanedioate. N-Succinyl-LL-2,6-diaminoheptanedioate + H2O <=> Succinate + LL-2,6-Diaminoheptanedioate (R02734, EC 3.5.1.18). Catalysed by succinyl-diaminopimelate desuccinylase: MCCPILRI181_00508.
L-Cystathionine <=> L-Homocysteine. L-Cystathionine + H2O <=> L-Homocysteine + Ammonia + Pyruvate (R01286, EC 4.4.1.13). Catalysed by cysteine-S-conjugate beta-lyase: patB (MCCPILRI181_00859).
Nicotinate D-ribonucleotide <=> Deamino-NAD+. ATP + Nicotinate D-ribonucleotide <=> Diphosphate + Deamino-NAD+ (R03005, EC 2.7.7.18). Catalysed by nicotinate-nucleotide adenylyltransferase: nadD (MCCPILRI181_00629).
Deamino-NAD+ <=> NAD+. ATP + Deamino-NAD+ + Ammonia <=> AMP + Diphosphate + NAD+ (R00189, EC 6.3.1.5). Catalysed by NAD+ synthase: nadE (MCCPILRI181_00631).
Enzyme N6-(dihydrolipoyl)lysine <=> Enzyme N6-(lipoyl)lysine. Enzyme N6-(dihydrolipoyl)lysine + NAD+ <=> Enzyme N6-(lipoyl)lysine + NADH + H+ (R07618, EC 1.8.1.4). Catalysed by dihydrolipoyl dehydrogenase: pdhD, lpd.
D-Fructose 6-phosphate <=> D-Mannose 6-phosphate. D-Mannose 6-phosphate <=> D-Fructose 6-phosphate (R00772, EC 5.3.1.8). Catalysed by mannose-6-phosphate isomerase: yvyI (MCCPILRI181_00565).
Anthraniloyl-CoA <=> 2-Methylquinolin-4-ol. Anthraniloyl-CoA + 2 Malonyl-CoA <=> 2-Methylquinolin-4-ol + 3 CO2 + 3 CoA (R12049, EC 2.3.1.-). Catalysed by acyl carrier protein: acpP (MCCPILRI181_00760).
Pantetheine 4'-phosphate <=> Dephospho-CoA. ATP + Pantetheine 4'-phosphate <=> Diphosphate + Dephospho-CoA (R03035, EC 2.7.7.3). Catalysed by pantetheine-phosphate adenylyltransferase: coaD (MCCPILRI181_00287).
D-Glyceraldehyde 3-phosphate <=> 3-Phospho-D-glycerate. D-Glyceraldehyde 3-phosphate + NADP+ + H2O <=> 3-Phospho-D-glycerate + NADPH + H+ (R01058, EC 1.2.1.9). Catalysed by glyceraldehyde-3-phosphate dehydrogenase (NADP+): gapN (MCCPILRI181_00550).
Inosine <=> Hypoxanthine. Inosine + Orthophosphate <=> Hypoxanthine + alpha-D-Ribose 1-phosphate (R01863, EC 2.4.2.1). Catalysed by purine-nucleoside phosphorylase: deoD.
Thiamin monophosphate <=> Thiamine. Thiamin monophosphate + H2O <=> Thiamine + Orthophosphate (R02135, EC 3.1.3.100). Catalysed by ribosome biogenesis GTPase / thiamine phosphate phosphatase: rsgA_1 (MCCPILRI181_00323).
Thiamine <=> Thiamin diphosphate. ATP + Thiamine <=> AMP + Thiamin diphosphate (R00619, EC 2.7.6.2). Catalysed by thiamine pyrophosphokinase: thiN (MCCPILRI181_00321).
L-Threonine <=> 2-Oxobutanoate. L-Threonine <=> 2-Oxobutanoate + Ammonia (R00996, EC 4.3.1.19). Catalysed by threonine dehydratase: tdcB_1 (MCCPILRI181_00146).
S-Adenosyl-L-homocysteine <=> S-Ribosyl-L-homocysteine. S-Adenosyl-L-homocysteine + H2O <=> S-Ribosyl-L-homocysteine + Adenine (R00194, EC 3.2.2.9). Catalysed by adenosylhomocysteine nucleosidase: mtnN.
dTMP <=> dTDP. ATP + dTMP <=> ADP + dTDP (R02094, EC 2.7.4.9). Catalysed by dTMP kinase: tmk (MCCPILRI181_00010).
Carbamoyl phosphate <=> L-Citrulline. Carbamoyl phosphate + L-Ornithine <=> Orthophosphate + L-Citrulline (R01398, EC 2.1.3.3). Catalysed by ornithine carbamoyltransferase: argF (MCCPILRI181_00108).
Dephospho-CoA <=> CoA. ATP + Dephospho-CoA <=> ADP + CoA (R00130, EC 2.7.1.24). Catalysed by dephospho-CoA kinase: coaE (MCCPILRI181_00068).
Ascorbate <=> L-Ascorbate 6-phosphate. Protein N(pi)-phospho-L-histidine + Ascorbate <=> Protein histidine + L-Ascorbate 6-phosphate (R07671, EC 2.7.1.194). Catalysed by ascorbate PTS system EIIA or EIIAB component: ulaC (MCCPILRI181_00676); ascorbate PTS system EIIB component: ulaA (MCCPILRI181_00675).
L-Serine <=> Pyruvate. L-Serine <=> Pyruvate + Ammonia (R00220, EC 4.3.1.19). Catalysed by threonine dehydratase: tdcB_1.
GMP <=> GDP. ATP + GMP <=> ADP + GDP (R00332, EC 2.7.4.8). Catalysed by guanylate kinase: gmk (MCCPILRI181_00258).
Dihydrolipoylprotein <=> Lipoylprotein. Dihydrolipoylprotein + NAD+ <=> Lipoylprotein + NADH + H+ (R03815, EC 1.8.1.4). Catalysed by dihydrolipoyl dehydrogenase: pdhD, lpd.
1-Acyl-sn-glycerol 3-phosphate <=> Phosphatidate. Phosphatidate + CoA <=> 1-Acyl-sn-glycerol 3-phosphate + Acyl-CoA (R02241, EC 2.3.1.51). Catalysed by 1-acyl-sn-glycerol-3-phosphate acyltransferase: plsC (MCCPILRI181_00487).
Phosphatidate <=> CDP-diacylglycerol. CTP + Phosphatidate <=> Diphosphate + CDP-diacylglycerol (R01799, EC 2.7.7.41). Catalysed by phosphatidate cytidylyltransferase: cdsA (MCCPILRI181_00412).
D-Glucose 1-phosphate <=> D-Glucose 6-phosphate (R08639, EC 5.4.2.2). Catalysed by phosphoglucomutase: pgcA.
D-Ribose 5-phosphate <=> 5-Phospho-alpha-D-ribose 1-diphosphate. ATP + D-Ribose 5-phosphate <=> AMP + 5-Phospho-alpha-D-ribose 1-diphosphate (R01049, EC 2.7.6.1). Catalysed by ribose-phosphate pyrophosphokinase: prs (MCCPILRI181_00122).
2-Oxoadipate <=> Glutaryl-CoA. 2-Oxoadipate + CoA + NAD+ <=> Glutaryl-CoA + CO2 + NADH + H+ (R01933, EC 1.2.1.-). Catalysed by dihydrolipoyl dehydrogenase: pdhD, lpd.
Octanoic acid <=> [Lipoyl-carrier protein E2]-N6-octanoyl-L-lysine. ATP + Octanoic acid + Lipoyl-carrier protein E2 <=> [Lipoyl-carrier protein E2]-N6-octanoyl-L-lysine + AMP + Diphosphate (R12429, EC 6.3.1.20). Catalysed by lipoate---protein ligase: lplA (MCCPILRI181_00278), lplJ (MCCPILRI181_00536).
CoA <=> Acyl-carrier protein. CoA + Apo-[acyl-carrier protein] <=> Adenosine 3',5'-bisphosphate + Acyl-carrier protein (R01625, EC 2.7.8.7). Catalysed by holo-[acyl-carrier protein] synthase: acpS (MCCPILRI181_00485).
Propanoyl-CoA <=> Propanoyl phosphate. Propanoyl-CoA + Orthophosphate <=> Propanoyl phosphate + CoA (R00921, EC 2.3.1.8). Catalysed by phosphate acetyltransferase: pta.
Ammonia <=> Carbamoyl phosphate. ATP + Ammonia + HCO3- <=> ADP + Carbamoyl phosphate + H2O (R00150, EC 2.7.2.2). Catalysed by carbamate kinase: arcC1 (MCCPILRI181_00764).
Pyruvate <=> Acetyl-CoA. Pyruvate + CoA + NAD+ <=> Acetyl-CoA + CO2 + NADH + H+ (R00209, EC 1.2.1.104). Catalysed by pyruvate dehydrogenase E1 component subunit alpha: pdhA (MCCPILRI181_00279); pyruvate dehydrogenase E1 component subunit beta: pdhB (MCCPILRI181_00280); dihydrolipoyl dehydrogenase: pdhD, lpd; pyruvate dehydrogenase E2 component (dihydrolipoyllysine-residue acetyltransferase): pdhC (MCCPILRI181_00281).
Pyruvate <=> (S)-Lactate. (S)-Lactate + NAD+ <=> Pyruvate + NADH + H+ (R00703, EC 1.1.1.27). Catalysed by L-lactate dehydrogenase: ldh (MCCPILRI181_00529).
Pyruvate <=> L-Cysteine. L-Cysteine + H2O <=> Hydrogen sulfide + Pyruvate + Ammonia (R00782, EC 4.4.1.13). Catalysed by cysteine-S-conjugate beta-lyase: patB.
L-Cystine <=> Thiocysteine. L-Cystine + H2O <=> Pyruvate + Ammonia + Thiocysteine (R02408, EC 4.4.1.13). Catalysed by cysteine-S-conjugate beta-lyase: patB.
Phosphoenolpyruvate <=> Pyruvate. Nucleoside triphosphate + Pyruvate <=> NDP + Phosphoenolpyruvate (R02320, EC 2.7.1.40). Catalysed by pyruvate kinase: pykF.
2-Oxoglutarate <=> Succinyl-CoA. 2-Oxoglutarate + CoA + NAD+ <=> Succinyl-CoA + CO2 + NADH + H+ (R08549, EC 1.2.1.105). Catalysed by dihydrolipoyl dehydrogenase: pdhD, lpd.
GTP <=> Guanosine 3'-diphosphate 5'-triphosphate. ATP + GTP <=> AMP + Guanosine 3'-diphosphate 5'-triphosphate (R00429, EC 2.7.6.5). Catalysed by GTP diphosphokinase / guanosine-3',5'-bis(diphosphate) 3'-diphosphatase: relA (MCCPILRI181_00588).
Guanosine 3',5'-bis(diphosphate) <=> GDP. Guanosine 3',5'-bis(diphosphate) + H2O <=> GDP + Diphosphate (R00336, EC 3.1.7.2). Catalysed by GTP diphosphokinase / guanosine-3',5'-bis(diphosphate) 3'-diphosphatase: relA.
GDP <=> GTP. GTP + Pyruvate <=> GDP + Phosphoenolpyruvate (R00430, EC 2.7.1.40). Catalysed by pyruvate kinase: pykF.
Guanine <=> GMP. GMP + Diphosphate <=> Guanine + 5-Phospho-alpha-D-ribose 1-diphosphate (R01229, EC 2.4.2.8). Catalysed by hypoxanthine phosphoribosyltransferase: hpt_1 (MCCPILRI181_00269), hpt_2 (MCCPILRI181_00897).
